iUsti_purged (iAMB-RWTH-Aachen/Ustilago_maydis-GEM): Pyrimidine metabolism
Organism: an organism or community that the file does not name
4 reactions.
The model file names no subsystems; reactions are grouped by the subsystem or pathway that their identifiers have in BiGG, VMH, KEGG or MetaCyc, so a group may be only a fragment of its pathway.

reaction | equation | compartment | EC | gene rule | PMID
DIHYDROOROT-RXN | N-carbamoyl-L-aspartate + H+ => (S)-dihydroorotate + H2O | cytoplasm | 3.5.2.3 | - | -
DUTP-PYROP-RXN | dUTP + H2O => dUMP + H+ + diphosphate | cytoplasm | 3.6.1.-, 3.6.1.23, 3.6.1.9 | - | -
CARBPSYN-RXN | 2 ATP + L-glutamine + H2O + bicarbonate => 2 ADP + carbamoyl-phosphate + L-glutamate + 2 H+ + phosphate | cytoplasm | 6.3.5.5 | - | -
RXN-12196 | H2O + UTP => H+ + phosphate + UDP | cytoplasm | 3.1.3.2, 3.6.1.15, 3.6.1.39 | - | -